Lactobacillus plantarum strain Nizo1837 (Tjmoutinho/Lactobacillus): Thiamine metabolism
Organism: Lactiplantibacillus plantarum
8 reactions and 7 genes.
The model file names no subsystems; reactions are grouped by the subsystem or pathway that their identifiers have in BiGG, VMH, KEGG or MetaCyc, so a group may be only a fragment of its pathway.

reaction | equation | compartment | EC | gene rule | PMID
rxn00440_c: ATP:thiamine diphosphotransferase | ATP + Thiamin <=> AMP + TPP + H+ | cytosol | 2.7.6.2 | 1590_._264_._peg_._1632 | -
rxn00438_c: ATP:thiamin-phosphate phosphotransferase | ATP + H+ + Thiamine phosphate <=> ADP + TPP | cytosol | 2.7.4.16 | 1590_._264_._peg_._1530 | -
rxn01537_c: Thiamin hydrolase | H2O + Thiamin => H+ + Toxopyrimidine + 4-Methyl-5--2-hydroxyethyl-thiazole | cytosol | 3.5.99.2 | 1590_._264_._peg_._498 | -
rxn02484_c: ATP:4-amino-5-hydroxymethyl-2-methylpyrimidine 5-phosphotransferase | ATP + Toxopyrimidine <=> ADP + H+ + 4-Amino-5-phosphomethyl-2-methylpyrimidine | cytosol | 2.7.1.49 | 1590_._264_._peg_._596 | -
rxn03108_c: ATP:4-amino-2-methyl-5-phosphomethylpyrimidine phosphotransferase | ATP + H+ + 4-Amino-5-phosphomethyl-2-methylpyrimidine <=> ADP + 4-Amino-2-methyl-5-diphosphomethylpyrimidine | cytosol | 2.7.4.7 | 1590_._264_._peg_._596 | -
rxn02305_c: 2-methyl-4-amino-5-hydroxymethylpyrimidine-diphosphate:4-methyl-5-(2-phosphoethyl)-thiazole 2-methyl-4-aminopyridine-5-methenyltransferase | 4-Methyl-5--2-phosphoethyl-thiazole + 4-Amino-2-methyl-5-diphosphomethylpyrimidine <=> PPi + Thiamine phosphate | cytosol | 2.5.1.3 | 1590_._264_._peg_._595 | -
rxn03075_c: ATP:4-methyl-5-(2-hydroxyethyl)-thiazole 2-phosphotransferase | ATP + 4-Methyl-5--2-hydroxyethyl-thiazole <=> ADP + H+ + 4-Methyl-5--2-phosphoethyl-thiazole | cytosol | 2.7.1.50 | 1590_._264_._peg_._597 | -
rxn03909_c: 1-Deoxy-D-xylulose-5-phosphate pyruvate-lyase (carboxylating) | Pyruvate + H+ + Glyceraldehyde3-phosphate => CO2 + 1-deoxy-D-xylulose5-phosphate | cytosol | 2.2.1.7 | 1590_._264_._peg_._1259 | -

Genes: 1590_._264_._peg_._595, 1590_._264_._peg_._596, 1590_._264_._peg_._1632, 1590_._264_._peg_._498, 1590_._264_._peg_._1259, 1590_._264_._peg_._597, 1590_._264_._peg_._1530